Path2Models BMID000000140571: Chloroalkane and chloroalkene degradation
Organism: Runella slithyformis (strain ATCC 29530 / DSM 19594 / LMG 11500 / NCIMB 11436 / LSU 4)
8 reactions and 7 genes.
The model assigns no subsystems; reactions are grouped by the KEGG pathway of their KEGG reaction, so a group may be only a fragment of its pathway. Arrows are two-way because the pipeline did not curate directions.

- H2O + trans-3-Chloroallyl aldehyde <=> 2 H(+) + 3-chloroacrylate in the intracellular. R05237 (EC 1.2.1.3), encoded by Runsl_0034 or Runsl_2605 or Runsl_2810.
- H2O + cis-3-Chloroallyl aldehyde <=> 2 H(+) + cis-3-Chloroacrylic acid in the intracellular. R05238 (EC 1.2.1.3), encoded by Runsl_0034 or Runsl_2605 or Runsl_2810.
- H(+) + glycolate + Cl(-) <=> chloroacetate + H2O in the intracellular. Chloroacetic acid halidohydrolase (EC 3.8.1.10, 3.8.1.2, 3.8.1.3, 3.8.1.9), encoded by MetaCyc_GHKZ_4051_MONOMER or MetaCyc_GHKZ_5385_MONOMER.
- 2 H(+) + NADH(2-) + chloroacetate <=> chloroacetaldehyde + H2O + NAD(+) in the intracellular. Chloroacetaldehyde:NAD+ oxidoreductase (EC 1.2.1.-, 1.2.1.3), encoded by Runsl_0034 or Runsl_2605 or Runsl_2810.
- H(+) + NADH(2-) + trans-3-Chloroallyl aldehyde <=> 3-chloroprop-2-en-1-ol + NAD(+) in the intracellular. trans-3-Chloro-2-propene-1-ol:NAD+ oxidoreductase (EC 1.1.1.1), encoded by Runsl_3597.
- H(+) + NADH(2-) + cis-3-Chloroallyl aldehyde <=> cis-3-chloroprop-2-en-1-ol + NAD(+) in the intracellular. cis-3-chloro-2-propene-1-ol:NAD+ oxidoreductase (EC 1.1.1.1), encoded by Runsl_3597.
- 4 H(+) + 3 Cl(-) + glyoxylate + NAD(+) <=> H(+) + NADH(2-) + trichloroethene + H2O + dioxygen in the intracellular. toluene dioxygenase (EC 1.14.12.11), encoded by Runsl_0438.
- 5 H(+) + 2 formate + 3 Cl(-) + NAD(+) <=> H(+) + NADH(2-) + trichloroethene + 2 H2O + dioxygen in the intracellular. toluene dioxygenase (EC 1.14.12.11), encoded by Runsl_0438.

Genes: Runsl_3597, Runsl_0034, Runsl_2605, Runsl_2810, Runsl_0438, MetaCyc_GHKZ_4051_MONOMER, MetaCyc_GHKZ_5385_MONOMER